import in an organism or community that the file does not name
Subsystem of Model Exported from COBRA Toolbox (emilpaulitz/PCM), a genome-scale metabolic model of an organism or community that the file does not name. It holds 38 reactions.

Boundary reactions, cytosol, leaves the system: 3-Aminopropanal; 2-Oxoglutaramate.

Boundary reactions, cytosol, enters the system: 5-Methoxytryptamine; CO2, carbon dioxide; Cytidine triphosphate; H+, proton; H2O, water; Hydrosulfide; Magnesium_cation; Nitrite; [GP0101] PC(16:0/18:2(9Z,12Z)); [GP0101] PC(18:2(9Z,12Z)/18:2(9Z,12Z)); Pyridoxal phosphate; Sulfate; Uracil; S-Adenosylmethionine; Serotonin.

Boundary reactions, cytosol, closed by default: Acetate; Adenosine 5-monophosphate; Coenzyme A; (R)-N6-dihydrolipoyl-L-lysyl-(protein); beta-D-glucose 6-phosphate; Guanosine diphosphate; Guanosine triphosphate; Glutamate; Methylglyoxal; Nicotinamide adenine dinucleotide; [GP0101] PC(18:1(9Z)_18:2(9Z,12Z)); D-Ribose; dCMP; Deoxycytidine; 2-Oxosuccinamate; Sucrose; tRNA(Glu).

Boundary reactions, cytosol, both ways: Choline.

Boundary reactions, chloroplast, enters the system: Photon.

Boundary reactions, chloroplast, closed by default: O2, oxygen; Starch, X+5 glucose units.